One subsystem of AGORA 1.03 Bacteroides ovatus SD CMC 3f, a genome-scale metabolic model of Bacteroides ovatus SD CMC 3f: 14 reactions and 8 genes.

1. Erythrose 4-phosphate dehydrogenase, EC 1.2.1.72
   D-Erythrose 4-phosphate + Water + Nicotinamide adenine dinucleotide <=> 4-Phospho-D-erythronate + 2 proton + Nicotinamide adenine dinucleotide - reduced  (cytosol)
   Genes: 702443.3.peg.915

2. Erythronate 4-phosphate (4per) dehydrogenase, EC 1.1.1.290
   4-Phospho-D-erythronate + Nicotinamide adenine dinucleotide <=> proton + Nicotinamide adenine dinucleotide - reduced + 2-Oxo-3-hydroxy-4-phosphobutanoate  (cytosol)
   Genes: 702443.3.peg.372

3. O-Phospho-4-hydroxy-L-threonine:2-oxoglutarate aminotransferase, EC 2.6.1.52
   L-glutamate(1-) + 2-Oxo-3-hydroxy-4-phosphobutanoate <=> 2-Oxoglutarate + O-Phospho-4-hydroxy-L-threonine  (cytosol)
   Genes: 702443.3.peg.4420

4. 4-Hydroxy-L-threonine synthase, EC 4.2.3, 4.2.3.1
   Water + O-Phospho-4-hydroxy-L-threonine => 4-Hydroxy-L-threonine + hydrogenphosphate  (cytosol)
   Genes: 702443.3.peg.1487

5. Pyridoxine 5-phosphate synthase
   1-deoxy-D-xylulose 5-phosphate + Nicotinamide adenine dinucleotide + O-Phospho-4-hydroxy-L-threonine => carbon dioxide + 2 Water + proton + Nicotinamide adenine dinucleotide - reduced + Pyridoxine 5-phosphate + hydrogenphosphate  (cytosol)
   Genes: 702443.3.peg.175

6. Pyridoxine 5-Phosphate Oxidase
   O2 + Pyridoxine 5-phosphate => Hydrogen peroxide + Pyridoxal 5-phosphate  (cytosol)
   Genes: 702443.3.peg.4080

7. pyridoxine 5-phosphate oxidase (anaerboic
   Nicotinamide adenine dinucleotide + Pyridoxine 5-phosphate => proton + Nicotinamide adenine dinucleotide - reduced + Pyridoxal 5-phosphate  (cytosol)
   Genes: 702443.3.peg.4080

8. NAD-dependent threonine 4-phosphate dehydrogenase
   Nicotinamide adenine dinucleotide + O-Phospho-4-hydroxy-L-threonine <=> 2-Amino-3-oxo-4-phosphonooxybutyrate + proton + Nicotinamide adenine dinucleotide - reduced  (cytosol)
   Genes: 702443.3.peg.2310

9. 4-hydroxythreonine-4-phosphate dehydrogenase
   2-Amino-3-oxo-4-phosphonooxybutyrate + proton => 3-Amino-2-oxopropyl phosphate + carbon dioxide  (cytosol)

10. pyridoxine 5-phosphate synthase
   3-Amino-2-oxopropyl phosphate + 1-deoxy-D-xylulose 5-phosphate => 2 Water + proton + Pyridoxine 5-phosphate + hydrogenphosphate  (cytosol)
   Genes: 702443.3.peg.175

11. Pyridoxamine Kinase, EC 2.7.1.35
   ATP + Pyridoxamine => ADP + proton + Pyridoxamine 5-phosphate  (cytosol)
   Genes: 702443.3.peg.664

12. Pyridoxamine 5-Phosphate Oxidase
   Water + O2 + Pyridoxamine 5-phosphate => Hydrogen peroxide + Ammonium + Pyridoxal 5-phosphate  (cytosol)
   Genes: 702443.3.peg.4080

13. Pyridoxal Kinase, EC 2.7.1.35
   ATP + Pyridoxal => ADP + proton + Pyridoxal 5-phosphate  (cytosol)
   Genes: 702443.3.peg.664

14. Pyridoxine Kinase, EC 2.7.1.35
   ATP + Pyridoxine => ADP + proton + Pyridoxine 5-phosphate  (cytosol)
   Genes: 702443.3.peg.664

Genes: 702443.3.peg.1487, 702443.3.peg.915, 702443.3.peg.4420, 702443.3.peg.4080, 702443.3.peg.175, 702443.3.peg.372, 702443.3.peg.2310, 702443.3.peg.664

Subsystem: Vitamin B6 metabolism